Exchange/demand reaction in Lactobacillus ruminis DSM 20403 NBRC 102161
Subsystem of AGORA2 Lactobacillus ruminis DSM 20403 NBRC 102161, a genome-scale metabolic model of Lactobacillus ruminis DSM 20403 NBRC 102161, version 2.01. It holds 122 reactions and 112 genes.
Reactions are grouped by the subsystem they have in other AGORA2 strains.

reaction | equation | compartment | EC | gene rule | PMID
DM_atp_c_: Demand for ATP, Cytosolic | ATP + Water -> ADP + proton + hydrogenphosphate | cytoplasm | - | - | -
dreplication: DNA replication | -> DNA replication | cytoplasm | - | unknown gene and LRU01S_RS00800 and LRU01S_RS07165 and LRU01S_RS01760 and LRU01S_RS00435 and LRU01S_RS06975 and unknown gene and LRU01S_RS00915 and (LRU01S_RS08630 or LRU01S_RS01105) and LRU01S_RS01725 and LRU01S_RS01250 and LRU01S_RS01195 and LRU01S_RS07135 and LRU01S_RS01755 and LRU01S_RS00860 and LRU01S_RS01740 and LRU01S_RS01245 and (LRU01S_RS00135 or LRU01S_RS00220) and LRU01S_RS00725 and LRU01S_RS01735 and LRU01S_RS06980 and LRU01S_RS00865 and LRU01S_RS05710 | -
pbiosynthesis: Protein biosynthesis | -> Protein biosynthesis | cytoplasm | - | LRU01S_RS04680 and LRU01S_RS02170 and (LRU01S_RS05350 or LRU01S_RS09925) and LRU01S_RS06955 and LRU01S_RS01125 and LRU01S_RS00935 and LRU01S_RS02090 and LRU01S_RS03585 and LRU01S_RS02145 and LRU01S_RS01700 and LRU01S_RS09745 and LRU01S_RS06195 and LRU01S_RS02255 and (LRU01S_RS04760 or LRU01S_RS04480) and LRU01S_RS00820 and LRU01S_RS02095 and LRU01S_RS02185 and LRU01S_RS02205 and LRU01S_RS09340 and unknown gene and LRU01S_RS09700 and LRU01S_RS02115 and LRU01S_RS03175 and LRU01S_RS02740 and LRU01S_RS02140 and LRU01S_RS01720 and LRU01S_RS00420 and LRU01S_RS06470 and LRU01S_RS00620 and LRU01S_RS05590 and LRU01S_RS02215 and LRU01S_RS02135 and LRU01S_RS05205 and LRU01S_RS02150 and LRU01S_RS06190 and LRU01S_RS04730 and LRU01S_RS00730 and LRU01S_RS04725 and LRU01S_RS00415 and LRU01S_RS00765 and LRU01S_RS01165 and LRU01S_RS01060 and LRU01S_RS04780 and LRU01S_RS02120 and LRU01S_RS02110 and LRU01S_RS08785 and LRU01S_RS02160 and LRU01S_RS04785 and LRU01S_RS02260 and LRU01S_RS02210 and LRU01S_RS02225 and LRU01S_RS01150 and LRU01S_RS04545 and LRU01S_RS01730 and LRU01S_RS02100 and LRU01S_RS02130 and LRU01S_RS02125 and LRU01S_RS02180 and LRU01S_RS02105 and LRU01S_RS02155 and LRU01S_RS01155 and LRU01S_RS06965 and LRU01S_RS09765 and LRU01S_RS01100 and LRU01S_RS01095 and LRU01S_RS04540 and LRU01S_RS00940 and LRU01S_RS02165 and LRU01S_RS02175 and LRU01S_RS01475 and LRU01S_RS03610 and LRU01S_RS08800 and LRU01S_RS04720 and LRU01S_RS06960 and LRU01S_RS05375 and LRU01S_RS00430 and LRU01S_RS08795 | -
rtranscription: RNA transcription | -> RNA transcription | cytoplasm | - | LRU01S_RS01110 and LRU01S_RS01770 and LRU01S_RS00835 and LRU01S_RS01560 and unknown gene and LRU01S_RS06215 and LRU01S_RS06210 and LRU01S_RS01555 and unknown gene and LRU01S_RS00795 and LRU01S_RS08070 and LRU01S_RS02220 and LRU01S_RS00125 | -
Boundary reactions, cytoplasm, leaves the system: 2-(Hydroxymethyl)phenol; 4-Hydroxy-benzyl alcohol; 5-deoxyribose; Hydroquinone.
Boundary reactions, cytoplasm, both ways: 4,5-dihydroxy-2,3-pentanedione; Produced biomass; Peptidoglycan polymer (n-1 subunits).
Boundary reactions, extracellular, both ways: meso-2,6-Diaminoheptanedioate; Acetate; Acetaldehyde; N-acetyl-D-glucosamine; D-alanine; L-alanyl-L-aspartate; L-alanyl-L-glutamine; L-alanyl-L-glutamate; L-alanylglycine; L-alanyl-L-histidine; L-alanyl-L-leucine; L-alanyl-L-threonine; Allantoin; L-arabinose; Arbutin; L-arginine; Arsenobetaine; Biotin; benzoate; Benzamide; calcium(2+); Cadmium; cellobiose; L-cysteinylglycine; Chloride; Carbon dioxide; Co2+; cytosine; Cu2+; Dextrin; Ethanol; Fe2+; Fe3+; Folate; Formate; D-Fructose; D-Galactose; galactitol; D-Glucosamine; D-glucose; L-glutamine; L-glutamate; Glycine; Glycyl-L-asparagine; Glycyl-L-aspartate; glycine betaine; Glycerol; Glycerol 3-phosphate; Gly-Cys; Glycyl-L-glutamine; Glycyl-L-glutamate; Glycylleucine; Glycyl-L-methionine; Glycylphenylalanine; Glycylproline; Glycyl-L-tyrosine; proton; Water; Hg2+; Hypoxanthine; L-isoleucine; potassium; D-lactate; L-lactate; L-leucine; L-lysine; Maltose; Maltohexaose; maltotriose; D-Mannose; mannotriose (beta-1,4); Melibiose; D-Methionine; L-methionine; L-methionyl-L-alanine; L-methionine-R-sulfoxide; L-Methionine Sulfoxide; magnesium; Mn2+; D-Mannitol; Menaquinone 7; Ammonium; O2; Ornithine; Lead; L-phenylalanine; Protoheme; hydrogenphosphate; (R)-Pantothenate; Putrescine; Ubiquinone-8; Raffinose; Riboflavin; Salicin; D-glucitol; D-serine; L-serine; Siroheme; sulfate; Spermidine; Stachyose; Succinate; Sucrose; Thiamin; Trehalose; L-tryptophan; L-tyrosine; uracil; L-valine; Xanthine; Zinc.